Lactobacillus plantarum strain Nizo1838 (Tjmoutinho/Lactobacillus): Fructose and mannose metabolism
Organism: Lactiplantibacillus plantarum
7 reactions and 7 genes.
The model file names no subsystems; reactions are grouped by the subsystem or pathway that their identifiers have in BiGG, VMH, KEGG or MetaCyc, so a group may be only a fragment of its pathway.

1. D-sorbitol-6-phosphate:NAD 2-oxidoreductase, EC 1.1.1.140
   NAD + Sorbitol 6-phosphate <=> NADH + H+ + D-fructose-6-phosphate  (cytosol)
   Genes: 1590_._228_._peg_._2584 or 1590_._228_._peg_._2584

2. ATP:6-deoxy-L-galactose 1-phosphotransferase, EC 2.7.1.52
   ATP + L-Fucose <=> ADP + H+ + L-Fucose 1-phosphate  (cytosol)
   Genes: 1590_._228_._peg_._2196

3. ATP:D-fructose 1-phosphotransferase, EC 2.7.1.3
   ATP + D-Fructose <=> ADP + H+ + D-fructose-1-phosphate  (cytosol)
   Genes: 1590_._228_._peg_._1925

4. ATP:D-fructose-1-phosphate 6-phosphotransferase, EC 2.7.1.56
   ATP + D-fructose-1-phosphate <=> ADP + H+ + D-fructose-1,6-bisphosphate  (cytosol)
   Genes: 1590_._228_._peg_._2196 or 1590_._228_._peg_._857

5. D-Fructose 1-phosphate D-glyceraldehyde-3-phosphate-lyase, EC 4.1.2.13
   D-fructose-1-phosphate <=> Glycerone-phosphate + D-Glyceraldehyde  (cytosol)
   Genes: 1590_._228_._peg_._1499

6. L-Rhamnulose-1-phosphate lactaldehyde-lyase, EC 4.1.2.19
   L-Rhamnulose 1-phosphate <=> Glycerone-phosphate + L-Lactaldehyde  (cytosol)
   Genes: 1590_._228_._peg_._1004

7. ATP:D-glyceraldehyde 3-phosphotransferase, EC 2.7.1.28
   ATP + D-Glyceraldehyde <=> ADP + H+ + Glyceraldehyde3-phosphate  (cytosol)
   Genes: 1590_._228_._peg_._961